Cardiolipin Biosynthesis CL(16:0/18:0/19:0/21:0) (SMP0238109)

Organism: Homo sapiens
Category: Metabolite Pathway / Metabolic

Summary:
Cardiolipin (CL) is an important component of the inner mitochondrial membrane where it constitutes about 20% of the total lipid composition. It is essential for the optimal function of numerous enzymes that are involved in mitochondrial energy metabolism (Wikipedia). Cardiolipin biosynthesis occurs mainly in the mitochondria, but there also exists an alternative synthesis route for CDP-diacylglycerol that takes place in the endoplasmic reticulum. This second route may supplement this pathway. All membrane-localized enzymes are coloured dark green in the image. First, dihydroxyacetone phosphate (or glycerone phosphate) from glycolysis is used by the cytosolic enzyme glycerol-3-phosphate dehydrogenase [NAD(+)] to synthesize sn-glycerol 3-phosphate. Second, the mitochondrial outer membrane enzyme glycerol-3-phosphate acyltransferase esterifies an acyl-group to the sn-1 position of sn-glycerol 3-phosphate to form 1-acyl-sn-glycerol 3-phosphate (lysophosphatidic acid or LPA). Third, the enzyme 1-acyl-sn-glycerol-3-phosphate acyltransferase converts LPA into phosphatidic acid (PA or 1,2-diacyl-sn-glycerol 3-phosphate) by esterifying an acyl-group to the sn-2 position of the glycerol backbone. PA is then transferred to the inner mitochondrial membrane to continue cardiolipin synthesis. Fourth, magnesium-dependent phosphatidate cytidylyltransferase catalyzes the conversion of PA into CDP-diacylglycerol. Fifth, CDP-diacylglycerol--glycerol-3-phosphate 3-phosphatidyltransferase synthesizes phosphatidylglycerophosphate (PGP). Sixth, phosphatidylglycerophosphatase and protein-tyrosine phosphatase dephosphorylates PGP to form phosphatidylglycerol (PG). Last, cardiolipin synthase catalyzes the synthesis of cardiolipin by transferring a phosphatidyl group from a second CDP-diacylglycerol to PG. It requires a divalent metal cation cofactor.

Reactions among these elements:
1. Dihydroxyacetone phosphate + NADH => Glycerol 3-phosphate + NAD; enzyme: Glycerol-3-phosphate dehydrogenase [NAD(+)], cytoplasmic (GPD1)
2. LysoPA(16:0/0:0) + Stearoyl-CoA => PA(16:0/18:0) + Coenzyme A; enzyme: 1-Acyl-sn-glycerol-3-phosphate acyltransferase epsilon (AGPAT5)
3. Cytidine triphosphate + PA(16:0/18:0) => Pyrophosphate + CDP-DG(16:0/18:0); enzyme: Phosphatidate cytidylyltransferase 2 (CDS2)
4. CDP-DG(16:0/18:0) + Glycerol 3-phosphate => PGP(16:0/18:0) + Cytidine monophosphate; enzyme: CDP-diacylglycerol--glycerol-3-phosphate 3-phosphatidyltransferase, mitochondrial (PGS1)

Proteins:
Glycerol-3-phosphate dehydrogenase [NAD(+)], cytoplasmic (GPD1, P21695); 1-Acyl-sn-glycerol-3-phosphate acyltransferase epsilon (AGPAT5, Q9NUQ2); Phosphatidate cytidylyltransferase 2 (CDS2, O95674); CDP-diacylglycerol--glycerol-3-phosphate 3-phosphatidyltransferase, mitochondrial (PGS1, Q32NB8); Phosphatidylglycerophosphatase and protein-tyrosine phosphatase 1 (PTPMT1, Q8WUK0); Cardiolipin synthase (CRLS1, Q9UJA2); Glycerol-3-phosphate acyltransferase

Genes in the diagram:
GPAM

Metabolites:
CDP-DG(16:0/18:0); Coenzyme A; Cytidine monophosphate; Cytidine triphosphate; Dihydroxyacetone phosphate; Glycerol 3-phosphate; Hydrogen Ion; LysoPA(16:0/0:0); NAD; NADH; PA(16:0/18:0); PG(16:0/16:0); PGP(16:0/18:0); Phosphate; Pyrophosphate; Stearoyl-CoA; Water

References:
PMID 16678169, PMID 21173190, PMID 22409430, PMID 16460752, PMID 24549054, PMID 7772607, PMID 14702039, PMID 17974005